One subsystem of Path2Models BMID000000142705, a genome-scale metabolic model of Bifidobacterium longum subsp. longum F8: 1 reaction and 1 gene.
The model assigns no subsystems; reactions are grouped by the KEGG pathway of their KEGG reaction, so a group may be only a fragment of its pathway. Arrows are two-way because the pipeline did not curate directions.

reaction | equation | compartment | EC | gene rule | PMID
delta2-isopentenyl-diphosphate:tRNA isopentenyltransferase | Dimethylallyl diphosphate + polynucleotide ⇌ diphosphate(3-) + tRNA containing 6-isopentenyladenosine | intracellular | 2.5.1.75, 2.5.1.8 | BIL_07740 | -

Subsystem: Zeatin biosynthesis